SRR9220657.asm1 (Gibbons-Lab/2021_microbiome_course_data): Methionine Metabolism
Organism: an organism or community that the file does not name
32 reactions and 26 genes.
The model file names no subsystems; reactions are grouped by the subsystem or pathway that their identifiers have in BiGG, VMH, KEGG or MetaCyc, so a group may be only a fragment of its pathway.

reaction | equation | compartment | EC | gene rule | PMID
Acireductone dioxygenase | 1,2-Dihydroxy-5-(methylthio)pent-1-en-3-one + O2 => 4-Methylthio-2-oxobutanoate + Formate + H+ | cytosol | 1.13.11.54 | - | -
Methionine transaminase | 4-Methylthio-2-oxobutanoate + L-Glutamate <=> 2-Oxoglutarate + H+ + L-Methionine | cytosol | 2.6.1.5, 2.6.1.57 | k141_42_132 or k141_94_48 | -
Methionine adenosyltransferase | ATP + H2O + L-Methionine => S-Adenosyl-L-methionine + Phosphate + Diphosphate | cytosol | 2.5.1.6 | k141_88_36 | -
Cytosine 5 methyltransferase | S-Adenosyl-L-methionine + Cytosine <=> 5-Methylcytosine + S-Adenosyl-L-homocysteine + H+ | cytosol | 2.1.1.37 | k141_183_347 | -
S-adenosylhomocysteine nucleosidase | S-Adenosyl-L-homocysteine + H2O => Adenine + S-Ribosyl-L-homocysteine | cytosol | 3.2.2.9 | k141_117_322 or k141_117_323 | -
S-ribosylhomocysteine cleavage enzyme | S-Ribosyl-L-homocysteine => 4,5-dihydroxy-2,3-pentanedione + L-Homocysteine | cytosol | 4.4.1.21 | k141_88_309 | -
Autoinducer-2 kinase | ATP + 4,5-dihydroxy-2,3-pentanedione => ADP + (4S)-4-hydroxy-5-phosphonooxypentane-2,3-dione + H+ | cytosol | - | k141_85_36 | -
Phospho-AI-2 isomerase | (4S)-4-hydroxy-5-phosphonooxypentane-2,3-dione => 3-hydroxy-5-phosphonooxypentane-2,4-dione | cytosol | - | k141_85_29 | -
3-hydroxy-2,4-pentadione 5-phosphate thiolase | Coenzyme A + 3-hydroxy-5-phosphonooxypentane-2,4-dione => Acetyl-CoA + Dihydroxyacetone phosphate | cytosol | - | k141_85_30 | -
Homoserine O trans acetylase | Acetyl-CoA + L-Homoserine => O Acetyl L homoserine + Coenzyme A | cytosol | 2.3.1.31 | k141_100_3 or k141_94_2 | -
O acetylhomoserine  thiol  lyase | O Acetyl L homoserine + Methanethiol => Acetate + H+ + L-Methionine | cytosol | 2.5.1.49 | k141_10_85 | -
Metb1 (rev) | O Acetyl L homoserine + L-Cysteine <=> Acetate + L-Cystathionine + H+ | cytosol | 2.5.1.48 | k141_116_108 | -
Cystathionine g lyase | L-Cystathionine + H2O => 2-Oxobutanoate + L-Cysteine + Ammonium | cytosol | 4.4.1.1 | k141_100_3 or k141_116_108 | -
O-succinylhomoserine lyase (L-cysteine) | L-Cysteine + O-Succinyl-L-homoserine => L-Cystathionine + H+ + Succinate | cytosol | 2.5.1.48 | k141_116_108 | -
Cystathionine b-lyase | L-Cystathionine + H2O => L-Homocysteine + Ammonium + Pyruvate | cytosol | 4.4.1.8 | k141_100_3 or k141_116_108 or k141_183_11 | -
Adenosylhomocysteinase | S-Adenosyl-L-homocysteine + H2O <=> Adenosine + L-Homocysteine | cytosol | 3.3.1.1 | k141_117_322 | -
Cystathionine beta synthase | L-Homocysteine + L-Serine => L-Cystathionine + H2O | cytosol | 4.2.1.22 | k141_10_85 | -
Homocysteine S-methyltransferase | S-Adenosyl-L-methionine + L-Homocysteine => S-Adenosyl-L-homocysteine + H+ + L-Methionine | cytosol | 2.1.1.10 | k141_117_247 or k141_94_8 | -
Methionine g lyase | H2O + L-Methionine => 2-Oxobutanoate + Methanethiol + Ammonium | cytosol | 4.4.1.11 | k141_116_108 | -
MS_1 | L-Homocysteine + 5 Methyltetrahydropteroyltri L glutamate C25H36N8O12 <=> Tetrahydropteroyltri L glutamate C24H34N8O12 + L-Methionine | cytosol | - | k141_0_103 | -
Homocysteine Methyltransferase | L-Homocysteine + S-Methyl-L-methionine => H+ + 2 L-Methionine | cytosol | 2.1.1.10 | - | -
Methionine synthase | 5-Methyltetrahydrofolate + L-Homocysteine => H+ + L-Methionine + 5,6,7,8-Tetrahydrofolate | cytosol | 2.1.1.13 | k141_121_20 or k141_94_8 or (k141_121_20 and k141_94_8) | -
5 methyltetrahydropteroyltriglutamate homocysteine S methyltransferase | L-Homocysteine + 5 Methyltetrahydropteroyltri L glutamate C25H36N8O12 => Tetrahydropteroyltri L glutamate C24H34N8O12 + L-Methionine | cytosol | 2.1.1.14 | k141_121_20 | -
O succinylhomoserine lyase  H2S | Hydrogen sulfide + O-Succinyl-L-homoserine <=> L-Homocysteine + Succinate + H+ | cytosol | 2.5.1.-, 2.5.1.48 | k141_100_3 or k141_116_108 | -
O-succinylhomoserine lyase (H2S) | Hydrogen sulfide + O-Succinyl-L-homoserine <=> H+ + L-Homocysteine + Succinate | cytosol | 2.5.1.-, 2.5.1.48 | k141_100_3 or k141_116_108 | -
O acetylhomoserine  thiol  lyase | O Acetyl L homoserine + Hydrogen sulfide => Acetate + H+ + L-Homocysteine | cytosol | 2.5.1.49 | k141_100_3 or k141_116_108 | -
4,5-dihydroxy-2,3-pentanedione cyclization (spontaneous) | 4,5-dihydroxy-2,3-pentanedione => (2R,4S)-2-methyl-2,4-dihydroxydihydrofuran-3-one | cytosol | - | none (spontaneous) | -
(2R,4S)-2-methyl-2,3,3,4-tetrahydroxytetrahydrofuran synthesis (spontaneous) | H2O + (2R,4S)-2-methyl-2,4-dihydroxydihydrofuran-3-one => (2R,4S)-2-methyl-2,3,3,4-tetrahydroxytetrahydrofuran | cytosol | - | none (spontaneous) | -
Homoserine O-succinyltransferase | L-Homoserine + Succinyl-CoA => Coenzyme A + O-Succinyl-L-homoserine | cytosol | 2.3.1.46 | k141_94_2 | -
O succinylhomoserine lyase  elimination   reversible | H2O + O-Succinyl-L-homoserine => 2-Oxobutanoate + H+ + Ammonium + Succinate | cytosol | 2.5.1.48, 4.2.99.9 | k141_116_108 | -
L-methionine-S-oxide reductase | L-Methionine Sulfoxide + Reduced thioredoxin => H2O + L-Methionine + Oxidized thioredoxin | cytosol | 1.8.4.13, 1.8.4.14 | k141_27_16 or (k141_121_65 and k141_122_6) or (k141_121_65 and k141_183_220) or (k141_121_65 and k141_27_16) or (k141_122_6 and k141_55_6) or (k141_179_14 and k141_183_220) or (k141_179_14 and k141_27_16) or (k141_183_220 and k141_55_6) or (k141_27_16 and k141_55_6) | -
L-methionine-R-sulfoxide reductase | L-methionine-R-sulfoxide + Reduced thioredoxin => H2O + L-Methionine + Oxidized thioredoxin | cytosol | 1.8.4.14 | k141_121_65 or k141_183_166 or k141_27_16 or k141_55_6 or (k141_121_65 and k141_183_166) or (k141_121_65 and k141_183_220) or (k141_121_65 and k141_27_16) or (k141_179_14 and k141_183_220) or (k141_179_14 and k141_27_16) or (k141_183_166 and k141_55_6) or (k141_183_220 and k141_55_6) or (k141_27_16 and k141_55_6) | -